AGORA2 Lachnospira multipara MC2003: Reactions with no subsystem
Organism: Lachnospira multipara MC2003
1 reaction.

1. bio1
   0.0079397 10-Formyltetrahydrofolate + 0.0079397 2-Demethylmenaquinone 8 + 0.0079397 5-Methyltetrahydrofolate + 0.0079397 acyl carrier protein + 0.0018061 Peptidoglycan polymer (n subunits) + 0.0079397 Adenosylcobalamin + 0.0018061 Anteisoheptadecanoyllipoteichoic acid (n=24), linked, unsubstituted + 0.0018061 Anteisoheptadecanoyllipoteichoic acid (n=24), linked, N-acetyl-D-glucosamine + 0.0018061 Anteisoheptadecanoyllipoteichoic acid (n=24), linked, D-alanine substituted + 0.0018061 Anteisoheptadecanoyllipoteichoic acid (n=24), linked, glucose substituted + 0.26756 L-alanine + 0.0079397 S-Adenosyl-L-methionine + 0.1934 L-arginine + 0.14833 L-asparagine + 0.14833 L-aspartate + 41.2914 ATP + 0.0079397 calcium(2+) + 0.0079397 Chloride + 0.0085871 cardiolipin (tetraoctadecanoyl, n-C18:0) + 0.0085871 cardiolipin (14-methyl-hexadecanoyl, anteiso-C17) + 0.0085871 cardiolipin (15-methyl-hexadecanoyl, iso-C17) + 0.0079397 Coenzyme A + 0.0079397 Co2+ + 0.026124 CTP + 0.0079397 Cu2+ + 0.056954 L-cysteine + 0.017901 dATP + 0.0089773 dCTP + 0.0089773 dGTP + DNA replication + 0.017901 dTTP + 0.0079397 Flavin adenine dinucleotide oxidized + 0.0079397 Fe2+ + 0.0079397 Fe3+ + 0.261 L-glutamine + 0.261 L-glutamate + 0.40933 Glycine + 0.0018061 glycerol teichoic acid (n=45), linked, unsubstituted + 0.0018061 glycerol teichoic acid (n=45), linked, D-ala substituted + 0.0018061 glycerol teichoic acid (n=45), linked, glucose substituted + 0.0079397 Reduced glutathione + 0.042403 GTP + 41.257 proton + 0.081948 L-histidine + 0.0018061 Isoheptadecanoyllipoteichoic acid (n=24), linked, unsubstituted + 0.0018061 Isoheptadecanoyllipoteichoic acid (n=24), linked, N-acetyl-D-glucosamine + 0.0018061 Isoheptadecanoyllipoteichoic acid (n=24), linked, D-alanine substituted + 0.0018061 Isoheptadecanoyllipoteichoic acid (n=24), linked, glucose substituted + 0.27043 L-isoleucine + 0.0079397 potassium + 0.34746 L-leucine + 0.3237 L-lysine + 0.1135 L-methionine + 0.0079397 magnesium + 0.0079397 Mn2+ + 0.0079397 Menaquinone 8 + 0.0079397 Nicotinamide adenine dinucleotide + 0.0079397 Nicotinamide adenine dinucleotide phosphate + 0.0085871 phosphatidylethanolamine (dioctadecanoyl, n-C18:0) + 0.0085871 Phosphatidylethanolamine (14-methyl-hexadecanoyl, anteiso-C17) + 0.0085871 Phosphatidylethanolamine (15-methyl-hexadecanoyl, iso-C17) + 0.0085871 Phosphatidylglycerol (dioctadecanoyl, n-C18:0) + 0.0085871 Phosphatidylglycerol (14-methyl-hexadecanoyl, anteiso-C17) + 0.0085871 Phosphatidylglycerol (15-methyl-hexadecanoyl, iso-C17) + 0.17619 L-phenylalanine + 0.0079397 Protoheme + 0.16103 L-proline + Protein biosynthesis + 0.0079397 Putrescine + 0.0079397 Pyridoxal 5-phosphate + 0.0079397 Ubiquinone-8 + 0.0079397 Riboflavin + RNA transcription + 0.21675 L-serine + 0.0079397 Siroheme + 0.0079397 sulfate + 0.0079397 Spermidine + 0.0018061 Stearoyllipoteichoic acid (n=24), linked, unsubstituted + 0.0018061 Stearoyllipoteichoic acid (n=24), linked, N-acetyl-D-glucosamine + 0.0018061 Stearoyllipoteichoic acid (n=24), linked, D-alanine substituted + 0.0018061 Stearoyllipoteichoic acid (n=24), linked, glucose substituted + 0.0018061 minor teichoic acid (acetylgalactosamine glucose phosphate, n=30) + 0.0079397 5,6,7,8-Tetrahydrofolate + 0.0079397 Thiamine diphosphate + 0.18684 L-threonine + 0.054496 L-tryptophan + 0.11104 L-tyrosine + 0.0018061 Undecaprenyl diphosphate + 0.028225 UTP + 0.30772 L-valine + 0.0079397 Zinc → 0.0072242 Peptidoglycan polymer (n-1 subunits) + 41.257 ADP + 0.0079397 apoprotein + Produced biomass + 0.0079397 Cobinamide + 0.0079397 5,6-Dimethylbenzimidazole + 45.354 Water + 41.2491 hydrogenphosphate + 0.1849 Diphosphate  (cytoplasm)